palmitate biosynthesis I (type I fatty acid synthase) in [Clostridium] innocuum
Subsystem of Clostridium_innocuum_HFG2 (aitorres2/Analysis-of-Metabolic-Interactions-in-a-Synthetic-Consortium-Including-Butyrogenic-Gut-Microbes), a genome-scale metabolic model of [Clostridium] innocuum. It holds 40 reactions and 8 genes.

reaction | equation | compartment | EC | gene rule | PMID
rxn05322_c0: Butyryl-[acyl-carrier protein]:malonyl-CoA C-acyltransferase(decarboxylating, oxoacyl- and enoyl-reducing) | H+ + NADH + But-2-enoyl-[acyl-carrier protein] => NAD + Butyryl-ACP | cytosol | 1.3.1.9 | contig_8_70852_70085 or contig_46_42295_41393 | -
rxn05346_c0: butyryl-[acyl-carrier protein]:malonyl-[acyl-carrier-protein] C-acyltransferase (decarboxylating) | H+ + Butyryl-ACP + Malonyl-acyl-carrierprotein- => CO2 + 3-Oxohexanoyl-[acp] + ACP | cytosol | 2.3.1.179, 2.3.1.41 | contig_8_70852_70085 or contig_46_38534_37311 or contig_46_43280_42312 | -
rxn05337_c0: (3R)-3-Hydroxyhexanoyl-[acyl-carrier-protein]:NADP+ oxidoreductase | NADP + D-3-Hydroxyhexanoyl-[acp] <=> H+ + NADPH + 3-Oxohexanoyl-[acp] | cytosol | 2.3.1.85, 2.3.1.86 | contig_8_70852_70085 | -
rxn05349_c0: acetyl-CoA:[acyl-carrier-protein] S-acetyltransferase | Acetyl-CoA + ACP <=> CoA + Acetyl-ACP | cytosol | 2.3.1.180 | contig_46_43265_42309 or contig_8_70852_70085 | -
rxn05347_c0: Acyl-[acyl-carrier-protein]:malonyl-[acyl-carrier-protein] C-acyltransferase (decarboxylating) | H+ + Malonyl-acyl-carrierprotein- + Acetyl-ACP => CO2 + Acetoacetyl-ACP + ACP | cytosol | 2.3.1.179, 2.3.1.41 | contig_8_70852_70085 or contig_46_38534_37311 or contig_46_43280_42312 | -
rxn05339_c0: (3R)-3-Hydroxybutanoyl-[acyl-carrier protein]:NADP+ oxidoreductase | NADP + (R)-3-Hydroxybutanoyl-[acyl-carrier protein] <=> H+ + NADPH + Acetoacetyl-ACP | cytosol | 2.3.1.85, 2.3.1.86 | contig_8_70852_70085 | -
rxn05465_c0: Malonyl-CoA:[acyl-carrier-protein] S-malonyltransferase | Malonyl-CoA + ACP => CoA + Malonyl-acyl-carrierprotein- | cytosol | 2.3.1.85, 2.3.1.86 | contig_8_70852_70085 or contig_46_40197_39343 | -
rxn05343_c0: Octanoyl-[acyl-carrier protein]:malonyl-[acyl-carrier-protein] C-acyltransferase (decarboxylating) | H+ + Octanoyl-ACP + Malonyl-acyl-carrierprotein- => CO2 + 3-oxodecanoyl-acp + ACP | cytosol | 2.3.1.179, 2.3.1.41 | contig_8_70852_70085 or contig_46_38534_37311 or contig_46_43280_42312 | -
rxn05338_c0: (3R)-3-Hydroxydecanoyl-[acyl-carrier-protein]:NADP+ oxidoreductase | H+ + NADPH + 3-oxodecanoyl-acp => NADP + (R)-3-Hydroxydecanoyl-[acyl-carrier protein] | cytosol | 2.3.1.85, 2.3.1.86 | contig_8_70852_70085 | -
rxn05333_c0: (3R)-3-Hydroxybutanoyl-[acyl-carrier-protein] hydro-lyase | (R)-3-Hydroxydecanoyl-[acyl-carrier protein] <=> H2O + (2E)-Decenoyl-[acp] | cytosol | 2.3.1.85, 2.3.1.86 | contig_8_70852_70085 | -
rxn05327_c0: Decanoyl-[acyl-carrier protein]:malonyl-CoA C-acyltransferase(decarboxylating, oxoacyl- and enoyl-reducing) | H+ + NADH + (2E)-Decenoyl-[acp] => NAD + Decanoyl-ACP | cytosol | 1.3.1.9 | contig_8_70852_70085 or contig_46_42295_41393 | -
rxn05348_c0: Decanoyl-[acyl-carrier protein]:malonyl-[acyl-carrier-protein] C-acyltransferase (decarboxylating) | H+ + Decanoyl-ACP + Malonyl-acyl-carrierprotein- => CO2 + 3-oxododecanoyl-acp + ACP | cytosol | 2.3.1.179, 2.3.1.41 | contig_8_70852_70085 or contig_46_38534_37311 or contig_46_43280_42312 | -
rxn05340_c0: (3R)-3-Hydroxydodecanoyl-[acyl-carrier-protein]:NADP+ oxidoreductase | NADP + D-3-Hydroxydodecanoyl-[acp] <=> H+ + NADPH + 3-oxododecanoyl-acp | cytosol | 2.3.1.85, 2.3.1.86 | contig_8_70852_70085 | -
rxn08433_c0: fatty-acyl-ACP hydrolase | H2O + Decanoyl-ACP => H+ + ACP + Decanoate | cytosol | 3.1.2.14 | - | -
rxn05356_c0: Decanoyl-[acyl-carrier protein]:malonyl-CoA C-acyltransferase(decarboxylating, oxoacyl- and enoyl-reducing and thioester-hydrolysing) | H+ + NADPH + (2E)-Decenoyl-[acp] => NADP + Decanoyl-ACP | cytosol | 2.3.1.86, 2.3.1.85 | contig_8_70852_70085 | -
rxn05344_c0: Tetradecanoyl-[acyl-carrier protein]:malonyl-[acyl-carrier-protein] C-acyltransferase (decarboxylating) | H+ + Myristoyl-ACP + Malonyl-acyl-carrierprotein- => CO2 + 3-oxohexadecanoyl-acp + ACP | cytosol | 2.3.1.179, 2.3.1.41 | contig_8_70852_70085 or contig_46_38534_37311 or contig_46_43280_42312 | -
rxn05336_c0: (3R)-3-Hydroxypalmitoyl-[acyl-carrier-protein]:NADP+ oxidoreductase | NADP + R-3-hydroxypalmitoyl-acyl-carrierprotein- <=> H+ + NADPH + 3-oxohexadecanoyl-acp | cytosol | 2.3.1.85, 2.3.1.86 | contig_8_70852_70085 | -
rxn05345_c0: dodecanoyl-[acyl-carrier-protein]:malonyl-[acyl-carrier-protein] C-acyltransferase (decarboxylating) | H+ + Dodecanoyl-ACP + Malonyl-acyl-carrierprotein- => CO2 + 3-oxotetradecanoyl-acp + ACP | cytosol | 2.3.1.179, 2.3.1.41 | contig_8_70852_70085 or contig_46_38534_37311 or contig_46_43280_42312 | -
rxn05342_c0: (3R)-3-Hydroxytetradecanoyl-[acyl-carrier-protein]:NADP+ oxidoreductase | NADP + HMA <=> H+ + NADPH + 3-oxotetradecanoyl-acp | cytosol | 2.3.1.85, 2.3.1.86 | contig_8_70852_70085 | -
rxn05350_c0: hexanoyl-[acyl-carrier protein]:malonyl-[acyl-carrier-protein] C-acyltransferase (decarboxylating) | H+ + Hexanoyl-ACP + Malonyl-acyl-carrierprotein- => CO2 + 3-oxooctanoyl-acp + ACP | cytosol | 2.3.1.179, 2.3.1.41 | contig_8_70852_70085 or contig_46_38534_37311 or contig_46_43280_42312 | -
rxn05341_c0: (3R)-3-Hydroxyoctanoyl-[acyl-carrier-protein]:NADP+ oxidoreductase | NADP + (R)-3-Hydroxyoctanoyl-[acyl-carrier protein] <=> H+ + NADPH + 3-oxooctanoyl-acp | cytosol | 2.3.1.85, 2.3.1.86 | contig_8_70852_70085 | -
rxn05324_c0: Dodecanoyl-[acyl-carrier protein]:malonyl-CoA C-acyltransferase(decarboxylating, oxoacyl- and enoyl-reducing) | H+ + NADH + (2E)-Dodecenoyl-[acp] => NAD + Dodecanoyl-ACP | cytosol | 1.3.1.9 | contig_8_70852_70085 or contig_46_42295_41393 | -
rxn06556_c0: Dodecanoyl-[acyl-carrier-protein] hydrolase | H2O + Dodecanoyl-ACP => H+ + ACP + ddca | cytosol | 3.1.2.21 | contig_11_17514_15490 or contig_46_144516_142135 | -
rxn05330_c0: (3R)-3-Hydroxybutanoyl-[acyl-carrier-protein] hydro-lyase | D-3-Hydroxyhexanoyl-[acp] <=> H2O + (2E)-Hexenoyl-[acp] | cytosol | 2.3.1.85, 2.3.1.86 | contig_8_70852_70085 | -
rxn05326_c0: Hexanoyl-[acyl-carrier protein]:malonyl-CoA C-acyltransferase(decarboxylating, oxoacyl- and enoyl-reducing) | H+ + NADH + (2E)-Hexenoyl-[acp] => NAD + Hexanoyl-ACP | cytosol | 1.3.1.9 | contig_8_70852_70085 or contig_46_42295_41393 | -
rxn05357_c0: Hexanoyl-[acyl-carrier protein]:oxoacyl- and enoyl-reducing and thioester-hydrolysing) | H+ + NADPH + (2E)-Hexenoyl-[acp] => NADP + Hexanoyl-ACP | cytosol | 2.3.1.86, 2.3.1.85 | contig_8_70852_70085 | -
rxn05332_c0: (3R)-3-Hydroxypalmitoyl-[acyl-carrier-protein] hydro-lyase | R-3-hydroxypalmitoyl-acyl-carrierprotein- <=> H2O + (2E)-Hexadecenoyl-[acp] | cytosol | 2.3.1.85, 2.3.1.86 | contig_8_70852_70085 | -
rxn05328_c0: Hexadecanoyl-[acyl-carrier protein]:malonyl-CoA C-acyltransferase(decarboxylating, oxoacyl- and enoyl-reducing) | H+ + NADH + (2E)-Hexadecenoyl-[acp] => NAD + hexadecanoyl-acp | cytosol | 1.3.1.9 | contig_8_70852_70085 or contig_46_42295_41393 | -
rxn05354_c0: Hexadecanoyl-[acyl-carrier protein:malonyl-CoA C-acyltransferase(decarboxylating, oxoacyl- and enoyl-reducing and thioester-hydrolysing) | H+ + NADPH + (2E)-Hexadecenoyl-[acp] => NADP + hexadecanoyl-acp | cytosol | 2.3.1.86, 2.3.1.85 | contig_8_70852_70085 | -
rxn05334_c0: (3R)-3-Hydroxybutanoyl-[acyl-carrier-protein] hydro-lyase | (R)-3-Hydroxyoctanoyl-[acyl-carrier protein] => H2O + (2E)-Octenoyl-[acp] | cytosol | 2.3.1.85, 2.3.1.86 | contig_8_70852_70085 | -
rxn05325_c0: Octanoyl-[acyl-carrier protein]:malonyl-CoA C-acyltransferase(decarboxylating, oxoacyl- and enoyl-reducing) | H+ + NADH + (2E)-Octenoyl-[acp] => NAD + Octanoyl-ACP | cytosol | 1.3.1.9 | contig_8_70852_70085 or contig_46_42295_41393 | -
rxn08438_c0: fatty-acyl-ACP hydrolase | H2O + Octanoyl-ACP => H+ + ACP + octanoate | cytosol | 3.1.2.14 | - | -
rxn05352_c0: Octanoyl-[acyl-carrier protein]:malonyl-CoA C-acyltransferase(decarboxylating, oxoacyl- and enoyl-reducing and thioester-hydrolysing) | H+ + NADPH + (2E)-Octenoyl-[acp] => NADP + Octanoyl-ACP | cytosol | 2.3.1.86, 2.3.1.85 | contig_8_70852_70085 | -
rxn05335_c0: (3R)-3-Hydroxypalmitoyl-[acyl-carrier-protein] hydro-lyase | HMA <=> H2O + (2E)-Tetradecenoyl-[acp] | cytosol | 2.3.1.85, 2.3.1.86 | contig_8_70852_70085 | -
rxn05323_c0: Tetradecanoyl-[acyl-carrier protein]:malonyl-CoA C-acyltransferase(decarboxylating, oxoacyl- and enoyl-reducing) | H+ + NADH + (2E)-Tetradecenoyl-[acp] => NAD + Myristoyl-ACP | cytosol | 1.3.1.9 | contig_8_70852_70085 or contig_46_42295_41393 | -
rxn08434_c0: fatty-acyl-ACP hydrolase | H2O + Myristoyl-ACP => H+ + ACP + Myristic acid | cytosol | 3.1.2.14 | - | -
rxn05351_c0: Tetradecanoyl-[acyl-carrier protein]:malonyl-CoA C-acyltransferase(decarboxylating, oxoacyl- and enoyl-reducing and thioester-hydrolysing) | H+ + NADPH + (2E)-Tetradecenoyl-[acp] => NADP + Myristoyl-ACP | cytosol | 2.3.1.86, 2.3.1.85 | contig_8_70852_70085 | -
rxn05355_c0: Dodecanoyl-[acyl-carrier protein]: malonyl-CoA C-acyltransferase(decarboxylating, oxoacyl- and enoyl-reducing and thioester-hydrolysing) | H+ + NADPH + (2E)-Dodecenoyl-[acp] => NADP + Dodecanoyl-ACP | cytosol | 2.3.1.86, 2.3.1.85 | contig_8_70852_70085 | -
rxn09456_c0: fatty-acyl-ACP hydrolase | H2O + Octadecanoyl-ACP => H+ + ACP + ocdca | cytosol | 3.1.2.14 | - | -
rxn34724_c0: RXN-9548 | H2O + Stearoyl-[acyl-carrier protein] => H+ + ACP + ocdca | cytosol | 3.1.2.14 | - | -

Genes: contig_8_70852_70085, contig_46_42295_41393, contig_46_38534_37311, contig_46_43280_42312, contig_46_43265_42309, contig_46_40197_39343, contig_11_17514_15490, contig_46_144516_142135